One subsystem of SRR9219891.asm1 (Gibbons-Lab/2021_microbiome_course_data), a genome-scale metabolic model of an organism or community that the file does not name: 6 reactions and 5 genes.
The model file names no subsystems; reactions are grouped by the subsystem or pathway that their identifiers have in BiGG, VMH, KEGG or MetaCyc, so a group may be only a fragment of its pathway.

reaction | equation | compartment | EC | gene rule | PMID
Dihydrodipicolinate reductase (NADH) reversible | 2,3-Dihydrodipicolinate + H+ + NADH → NAD+ + 2,3,4,5-Tetrahydrodipicolinate | cytosol | 1.3.1.26 | k141_76_85 | -
L-2,3,4,5-tetrahydrodipicolinate N2-acetyltransferase | Acetyl-CoA + H2O + 2,3,4,5-Tetrahydrodipicolinate ⇌ CoA + N-Acetyl-L-2-amino-6-oxopimelate | cytosol | 2.3.1.-, 2.3.1.89 | k141_22_150 | -
E N-acetyl-L,L-diaminopimelate aminotransferase | L-Glutamate + N-Acetyl-L-2-amino-6-oxopimelate ⇌ 2-Oxoglutarate + N6-Acetyl-LL-2,6-diaminoheptanedioate | cytosol | 2.6.1.- | k141_28_162 | -
AACT | Acetyl-CoA + 2-Oxoglutarate + H2O + 2 H+ ⇌ CoA + 2 Hydroxybutane 1 2 4 tricarboxylate C7H7O7 | cytosol | - | k141_76_37 | -
N-acetyl-L,L-diaminopimelate deacetylase | H2O + N6-Acetyl-LL-2,6-diaminoheptanedioate ⇌ LL-2,6-Diaminoheptanedioate + Acetate | cytosol | 3.5.1.47 | k141_62_110 | -
HICITD | Homoisocitrate C7H7O7 + NAD+ ⇌ 2 Oxoadipate + CO2 + 3 H+ + NADH | cytosol | - | k141_76_37 | -

Genes: k141_76_37, k141_28_162, k141_62_110, k141_76_85, k141_22_150

Subsystem: Lysine biosynthesis